# Sulfur cycle - Paramecium tetraurelia
KEGG pathway ptm01320
Organism: Paramecium tetraurelia (Eukaryotes > Protists > Alveolates > Ciliates)
Projected from a reference pathway through KEGG orthologs, so not all of it need apply to this organism.
Class: Pathway map

## Reactions
* Hydrogen sulfide => L-Cysteine. O-Acetyl-L-serine + Hydrogen sulfide <=> L-Cysteine + Acetate (R00897, EC 2.5.1.47). Catalysed by cysteine synthase: GSPATT00022374001.
